Styrene degradation - Mesorhizobium sp. AaZ16
KEGG pathway meaa00643
Organism: Mesorhizobium sp. AaZ16 (Prokaryotes > Bacteria > Alphaproteobacteria > Mesorhizobium)
Projected from a reference pathway through KEGG orthologs, so not all of it need apply to this organism.
Class: Metabolism > Xenobiotics biodegradation and metabolism

[Reactions]
Homogentisate => 4-Maleylacetoacetate. Homogentisate + Oxygen <=> 4-Maleylacetoacetate (R02519, EC 1.13.11.5). Catalysed by homogentisate 1,2-dioxygenase: hmgA (ACG873_23640).
4-Maleylacetoacetate <=> 4-Fumarylacetoacetate (R03181, EC 5.2.1.2). Catalysed by maleylacetoacetate isomerase: maiA (ACG873_13810).
4-Fumarylacetoacetate => Fumarate + Acetoacetate. Acetoacetate + Fumarate <=> 4-Fumarylacetoacetate + H2O (R01364, EC 3.7.1.2). Catalysed by fumarylacetoacetate (FAA) hydrolase: ACG873_07695.
Acrylic acid => Propenoyl-CoA. Acetyl-CoA + Acrylic acid <=> Acetate + Propenoyl-CoA (R05509, EC 2.8.3.12). Catalysed by glutaconate CoA-transferase, subunit A: ACG873_28410; glutaconate CoA-transferase, subunit B: ACG873_28415.
Acrylonitrile => Acrylamide. Acrylamide <=> Acrylonitrile + H2O (R05379, EC 4.2.1.84). Catalysed by nitrile hydratase subunit alpha: nthA (ACG873_15335); nitrile hydratase subunit beta: nthB (ACG873_15330).
3-Vinylcatechol => 2-Hydroxy-6-oxoocta-2,4,7-trienoate. 3-Vinylcatechol + Oxygen <=> 2-Hydroxy-6-oxoocta-2,4,7-trienoate (R05404, EC 1.13.11.2). Catalysed by catechol 2,3-dioxygenase: ACG873_11735.
Phenylacetonitrile => 2-Phenylacetamide. Phenylacetonitrile + H2O <=> 2-Phenylacetamide (R07854, EC 4.2.1.84). Catalysed by nitrile hydratase subunit alpha: nthA; nitrile hydratase subunit beta: nthB.
